One subsystem of AGORA2 Facklamia hominis CCUG 36813, a genome-scale metabolic model of Facklamia hominis CCUG 36813, version 2.01: 4 reactions and 2 genes.

reaction | equation | compartment | EC | gene rule | PMID
Dimethylallyltranstransferase | Dimethylallyl diphosphate + Isopentenyl diphosphate → Geranyl diphosphate + Diphosphate | cytosol | 2.5.1.1 | HMPREF9706_RS08615 | -
Geranyltranstransferase | Geranyl diphosphate + Isopentenyl diphosphate → Farnesyl diphosphate + Diphosphate | cytosol | 2.5.1.10 | HMPREF9706_RS08615 | -
Farnesyltranstransferase (Trans, Trans, Cis-Geranylgeranyl Diphosphate-Generating) | Farnesyl diphosphate + Isopentenyl diphosphate → Diphosphate + trans,trans,cis-Geranylgeranyl diphosphate | cytosol | 2.5.1.- | HMPREF9706_RS01965 | -
(R)-Mevalonate:NADP+ Oxidoreductase (Coa Acylating) | CoA + (R)-mevalonate + 2 NADP+ ⇌ 2 H+ + Hydroxymethylglutaryl-CoA + 2 NADPH | cytosol | 1.1.1.34 | - | -

Subsystem: Cholesterol metabolism